Path2Models BMID000000141371: Glycolysis / Gluconeogenesis
Organism: Nitrosococcus watsoni (strain C-113)
41 reactions and 59 genes.
The model assigns no subsystems; reactions are grouped by the KEGG pathway of their KEGG reaction, so a group may be only a fragment of its pathway. Arrows are two-way because the pipeline did not curate directions.

1. D-fructose-1,6-bisphosphate D-glyceraldehyde-3-phosphate-lyase (glycerone-phosphate-forming) (MNXR2184_i), EC 4.1.2.13
   D-fructofuranose 1,6-bisphosphate(4-) <-> D-glyceraldehyde 3-phosphate + glycerone phosphate  (intracellular)
   Genes: Nwat_0284 or Nwat_0418 or MetaCyc_GHXU_290_MONOMER or MetaCyc_GHXU_424_MONOMER

2. D-glyceraldehyde-3-phosphate:NAD+ oxidoreductase (phosphorylating) (MNXR2549_i), EC 1.2.1.12, 1.2.1.13, 1.2.1.59
   H(+) + NADH(2-) + 3-phosphonato-D-glyceroyl phosphate(4-) <-> D-glyceraldehyde 3-phosphate + NAD(+) + phosphate  (intracellular)
   Genes: Nwat_0281 or MetaCyc_GHXU_287_MONOMER

3. D-glyceraldehyde-3-phosphate aldose-ketose-isomerase (MNXR5115_i), EC 5.3.1.1
   glycerone phosphate <-> D-glyceraldehyde 3-phosphate  (intracellular)
   Genes: Nwat_0554 or MetaCyc_GHXU_564_MONOMER

4. D-glyceraldehyde-3-phosphate:NADP+ oxidoreductase (phosphorylating) (MNXR2550_i), EC 1.2.1.13, 1.2.1.59
   H(+) + 3-phosphonato-D-glyceroyl phosphate(4-) + NADPH <-> NADP(+) + D-glyceraldehyde 3-phosphate + phosphate  (intracellular)
   Genes: Nwat_0281 or MetaCyc_GHXU_287_MONOMER

5. Acetaldehyde:NADP+ oxidoreductase (MNXR658_i), EC 1.2.1.3, 1.2.1.4, 1.2.1.5
   H2O + NADP(+) + acetaldehyde <-> 2 H(+) + acetate + NADPH  (intracellular)
   Genes: Nwat_1444 or Nwat_3005

6. Acetaldehyde:NAD+ oxidoreductase (MNXR657_i), EC 1.17.1.4, 1.2.1.18, 1.2.1.19, 1.2.1.21, 1.2.1.22, 1.2.1.24, 1.2.1.28, 1.2.1.3, 1.2.1.31, 1.2.1.32, 1.2.1.36, 1.2.1.39, 1.2.1.41, 1.2.1.46, 1.2.1.47, 1.2.1.48, 1.2.1.5, 1.2.1.69, 1.2.1.8, 1.5.1.12
   H2O + acetaldehyde + NAD(+) <-> 2 H(+) + NADH(2-) + acetate  (intracellular)
   Genes: Nwat_1444 or Nwat_3005 or MetaCyc_GHXU_1474_MONOMER or MetaCyc_GHXU_2770_MONOMER

7. Acetate:CoA ligase (AMP-forming) (MNXR453_i), EC 6.2.1.1
   diphosphate(3-) + AMP + acetyl-CoA(4-) <-> CoA + acetate + ATP  (intracellular)
   Genes: Nwat_0741 or MetaCyc_GHXU_754_MONOMER

8. Acetate:CoA ligase (ADP-forming) (MNXR9724_i), EC 6.2.1.13
   CoA + acetate + ATP <-> acetyl-CoA(4-) + ADP + phosphate  (intracellular)
   Genes: Nwat_0741

9. acetyl-CoA:enzyme N6-(dihydrolipoyl)lysine S-acetyltransferase (MNXR15075_i), EC 2.3.1.12
   dihydrolipoylprotein + acetyl-CoA(4-) <-> CoA + [Dihydrolipoyllysine-residue acetyltransferase] S-acetyldihydrolipoyllysine  (intracellular)
   Genes: Nwat_1143 or Nwat_0097 or Nwat_0978 or Nwat_0979 or Nwat_0980 or Nwat_1142 or Nwat_1144 or Nwat_2071

10. R03270 (MNXR59470_i), EC 1.2.4.1
   H(+) + [Dihydrolipoyllysine-residue acetyltransferase] S-acetyldihydrolipoyllysine + Thiamine diphosphate <-> 2-Hydroxyethyl-ThPP + Enzyme N6-(lipoyl)lysine  (intracellular)
   Genes: Nwat_0978 or Nwat_0979 or Nwat_1142 or Nwat_0097 or Nwat_0980 or Nwat_1143 or Nwat_1144 or Nwat_2071

11. pyruvate:thiamin diphosphate acetaldehydetransferase (decarboxylating) (MNXR59103_i), EC 1.2.4.1, 2.2.1.6, 4.1.1.1
   H(+) + H(+) + pyruvate + Thiamine diphosphate <-> CO(2) + 2-Hydroxyethyl-ThPP  (intracellular)
   Genes: Nwat_0978 or Nwat_0979 or Nwat_1142 or Nwat_0614 or Nwat_0615 or Nwat_1155 or Nwat_0097 or Nwat_0980 or Nwat_1143 or Nwat_1144 or Nwat_2071 or MetaCyc_GHXU_1002_MONOMER

12. pyruvate:ferredoxin 2-oxidoreductase (CoA-acetylating) (MNXR56605_i), EC 1.2.7.-, 1.2.7.1
   H(+) + CO(2) + reduced ferredoxin + acetyl-CoA(4-) <-> CoA + oxidized ferredoxin + pyruvate  (intracellular)
   Genes: Nwat_0097 or Nwat_0978 or Nwat_0979 or Nwat_0980 or Nwat_1142 or Nwat_1143 or Nwat_1144 or Nwat_2071

13. ATP:pyruvate 2-O-phosphotransferase (MNXR4545_i), EC 2.7.1.40
   pyruvate + ATP <-> H(+) + ADP + phosphoenolpyruvate  (intracellular)
   Genes: Nwat_0283 or Nwat_2045 or Nwat_0766 or Nwat_1658 or MetaCyc_GHXU_289_MONOMER or MetaCyc_GHXU_2085_MONOMER

14. 2-phospho-D-glycerate hydro-lyase (phosphoenolpyruvate-forming) (MNXR1898_i), EC 4.2.1.11
   H2O + phosphoenolpyruvate <-> 2-phospho-D-glycerate  (intracellular)
   Genes: Nwat_2255 or MetaCyc_GHXU_2302_MONOMER

15. 2-Phospho-D-glycerate 2,3-phosphomutase (MNXR4195_i), EC 5.4.2.1, 5.4.2.4
   3-phospho-D-glycerate <-> 2-phospho-D-glycerate  (intracellular)
   Genes: Nwat_0029 or Nwat_1686 or Nwat_1727 or MetaCyc_GHXU_29_MONOMER or MetaCyc_GHXU_1873_MONOMER

16. ATP:oxaloacetate carboxy-lyase (transphosphorylating;phosphoenolpyruvate-forming) (MNXR4383_i), EC 4.1.1.49
   CO(2) + ADP + phosphoenolpyruvate <-> ATP + oxaloacetate  (intracellular)
   Genes: Nwat_2339

17. GTP:oxaloacetate carboxy-lyase (adding GTP;phosphoenolpyruvate-forming) (MNXR55831_i), EC 4.1.1.32
   H(+) + oxaloacetate + GTP <-> CO(2) + GDP(2-) + phosphoenolpyruvate  (intracellular)
   Genes: Nwat_2339

18. ITP:oxaloacetate carboxy-lyase (adding ITP; phosphoenolpyruvate-forming) (MNXR57656_i), EC 4.1.1.32, 4.1.1.49
   H(+) + CO(2) + phosphoenolpyruvate + IDP <-> ITP(3-) + oxaloacetate  (intracellular)
   Genes: Nwat_2339

19. (S)-Lactate:NAD+ oxidoreductase (MNXR3215_i), EC 1.1.1.27
   H(+) + NADH(2-) + pyruvate <-> (S)-lactate + NAD(+)  (intracellular)
   Genes: MetaCyc_GHXU_292_MONOMER

20. ethanol:NAD+ oxidoreductase (MNXR648_i), EC 1.1.1.1, 1.1.1.6, 1.1.1.71, 1.1.1.78
   H(+) + NADH(2-) + acetaldehyde <-> ethanol + NAD(+)  (intracellular)
   Genes: Nwat_1687 or MetaCyc_GHXU_1721_MONOMER

21. Ethanol:NADP+ oxidoreductase (MNXR649_i), EC 1.1.1.1, 1.1.1.184, 1.1.1.191, 1.1.1.2, 1.1.1.21, 1.1.1.215, 1.1.1.263, 1.1.1.265, 1.1.1.283, 1.1.1.71, 1.1.1.72, 1.1.1.79, 1.1.1.91
   H(+) + NADPH + acetaldehyde <-> ethanol + NADP(+)  (intracellular)
   Genes: Nwat_1687

22. ethanol:cytochrome c oxidoreductase (MNXR59803_i), EC 1.1.2.8
   2 H(+) + 2 ferrocytochrome c + acetaldehyde <-> 2 ferricytochrome c + ethanol  (intracellular)
   Genes: Nwat_1687

23. ethanol:cytochrome c oxidoreductase (MNXR61040_i), EC 1.1.2.7
   2 H(+) + 2 a reduced cytochrome cL + acetaldehyde <-> ethanol + 2 Cytochrome cL  (intracellular)
   Genes: Nwat_1687

24. enzyme N6-(dihydrolipoyl)lysine:NAD+ oxidoreductase (MNXR60456_i), EC 1.8.1.4
   H(+) + NADH(2-) + Enzyme N6-(lipoyl)lysine <-> dihydrolipoylprotein + NAD(+)  (intracellular)
   Genes: Nwat_0097 or Nwat_0980 or Nwat_1144 or Nwat_2071 or Nwat_0095 or Nwat_0096 or Nwat_0978 or Nwat_0979 or Nwat_1142 or Nwat_1143

25. ATP:D-fructose-6-phosphate 1-phosphotransferase (MNXR39694_i), EC 2.7.1.11
   H(+) + D-fructofuranose 1,6-bisphosphate(4-) + ADP <-> ATP + beta-D-fructofuranose 6-phosphate(2-)  (intracellular)
   Genes: Nwat_0242 or Nwat_0019 or MetaCyc_GHXU_247_MONOMER

26. D-Fructose-1,6-bisphosphate 1-phosphohydrolase (MNXR39683_i), EC 3.1.3.11
   H2O + D-fructofuranose 1,6-bisphosphate(4-) <-> beta-D-fructofuranose 6-phosphate(2-) + phosphate  (intracellular)
   Genes: Nwat_0019 or Nwat_0242 or MetaCyc_GHXU_19_MONOMER

27. alpha-D-Glucose 6-phosphate ketol-isomerase (MNXR35757_i), EC 5.3.1.9
   beta-D-fructofuranose 6-phosphate(2-) <-> alpha-D-glucose 6-phosphate(2-)  (intracellular)
   Genes: Nwat_0770 or MetaCyc_GHXU_785_MONOMER

28. alpha-D-Glucose 1-phosphate 1,6-phosphomutase (MNXR34277_i), EC 5.4.2.10, 5.4.2.2, 5.4.2.5, 5.4.2.6, 5.4.2.8
   alpha-D-glucose 6-phosphate(2-) <-> alpha-D-glucose 1-phosphate(2-)  (intracellular)
   Genes: Nwat_1388 or Nwat_3050 or MetaCyc_GHXU_1414_MONOMER

29. alpha-D-Glucose 6-phosphate ketol-isomerase (MNXR6501_i), EC 5.1.3.15, 5.3.1.9
   alpha-D-glucose 6-phosphate(2-) <-> beta-D-glucose 6-phosphate(2-)  (intracellular)
   Genes: Nwat_0770

30. D-glucose-6-phosphate aldose-ketose-isomerase (MNXR31472_i), EC 5.3.1.9
   beta-D-fructofuranose 6-phosphate(2-) <-> beta-D-glucose 6-phosphate(2-)  (intracellular)
   Genes: Nwat_0770 or MetaCyc_GHXU_785_MONOMER

31. ATP:beta-D-glucose 6-phosphotransferase (MNXR5673_i), EC 2.7.1.1, 2.7.1.2
   H(+) + beta-D-glucose 6-phosphate(2-) + ADP <-> beta-D-glucose + ATP  (intracellular)
   Genes: Nwat_1220 or MetaCyc_GHXU_1244_MONOMER

32. Polyphosphate:D-glucose 6-phosphotransferase (MNXR14975_i), EC 2.7.1.63
   beta-D-glucose + an oligophosphate <-> an oligophosphate + beta-D-glucose 6-phosphate(2-)  (intracellular)
   Genes: Nwat_1220

33. Polyphosphate:D-glucose 6-phosphotransferase (MNXR14977_i), EC 2.7.1.63
   an oligophosphate + alpha-D-glucose <-> an oligophosphate + alpha-D-glucose 6-phosphate(2-)  (intracellular)
   Genes: Nwat_1220

34. ATP:alpha-D-glucose 6-phosphotransferase (MNXR14890_i), EC 2.7.1.1, 2.7.1.2
   H(+) + alpha-D-glucose 6-phosphate(2-) + ADP <-> ATP + alpha-D-glucose  (intracellular)
   Genes: Nwat_1220

35. alpha-D-Glucose 6-phosphate phosphohydrolase (MNXR14892_i), EC 3.1.3.9
   H2O + alpha-D-glucose 6-phosphate(2-) <-> phosphate + alpha-D-glucose  (intracellular)
   Genes: Nwat_1220

36. ADP:D-glucose 6-phosphotransferase (MNXR18584_i), EC 2.7.1.147
   H(+) + AMP + alpha-D-glucose 6-phosphate(2-) <-> ADP + alpha-D-glucose  (intracellular)
   Genes: Nwat_1220

37. D-glucose 1-epimerase (MNXR6549_i), EC 5.1.3.3
   beta-D-glucose <-> alpha-D-glucose  (intracellular)

38. ADP:D-glucose 6-phosphotransferase (MNXR18585_i), EC 2.7.1.147
   H(+) + AMP + beta-D-glucose 6-phosphate(2-) <-> beta-D-glucose + ADP  (intracellular)
   Genes: Nwat_1220

39. ADP:D-fructose-6-phosphate 1-phosphotransferase (MNXR39702_i), EC 2.7.1.146
   H(+) + AMP + D-fructofuranose 1,6-bisphosphate(4-) <-> ADP + beta-D-fructofuranose 6-phosphate(2-)  (intracellular)
   Genes: Nwat_0019 or Nwat_0242

40. 3-phospho-D-glycerate 1,2-phosphomutase (MNXR1775_i), EC 5.4.2.1, 5.4.2.4
   H(+) + 2,3-bisphosphonato-D-glycerate(5-) <-> 3-phosphonato-D-glyceroyl phosphate(4-)  (intracellular)
   Genes: MetaCyc_GHXU_1720_MONOMER

41. ATP:3-phospho-D-glycerate 1-phosphotransferase (MNXR4189_i), EC 2.7.2.3
   3-phosphonato-D-glyceroyl phosphate(4-) + ADP <-> 3-phospho-D-glycerate + ATP  (intracellular)
   Genes: Nwat_0282 or MetaCyc_GHXU_288_MONOMER

Genes: Nwat_0284, Nwat_0418, MetaCyc_GHXU_290_MONOMER, MetaCyc_GHXU_424_MONOMER, Nwat_1444, Nwat_3005, MetaCyc_GHXU_1474_MONOMER, MetaCyc_GHXU_2770_MONOMER, Nwat_1687, MetaCyc_GHXU_1721_MONOMER, Nwat_0978, Nwat_0979, Nwat_1142, Nwat_0614, Nwat_0615, Nwat_1155, Nwat_0097, Nwat_0980, Nwat_1143, Nwat_1144, Nwat_2071, MetaCyc_GHXU_1002_MONOMER, Nwat_0283, Nwat_2045, Nwat_0766, Nwat_1658, MetaCyc_GHXU_289_MONOMER, MetaCyc_GHXU_2085_MONOMER, Nwat_2255, MetaCyc_GHXU_2302_MONOMER, Nwat_0029, Nwat_1686, Nwat_1727, MetaCyc_GHXU_29_MONOMER, MetaCyc_GHXU_1873_MONOMER, Nwat_0281, MetaCyc_GHXU_287_MONOMER, Nwat_0554, MetaCyc_GHXU_564_MONOMER, Nwat_0242, Nwat_0019, MetaCyc_GHXU_247_MONOMER, MetaCyc_GHXU_19_MONOMER, Nwat_0770, MetaCyc_GHXU_785_MONOMER, Nwat_1388, Nwat_3050, MetaCyc_GHXU_1414_MONOMER, Nwat_1220, MetaCyc_GHXU_1244_MONOMER, Nwat_0095, Nwat_0096, Nwat_0282, MetaCyc_GHXU_288_MONOMER, Nwat_0741, MetaCyc_GHXU_754_MONOMER, Nwat_2339, MetaCyc_GHXU_1720_MONOMER, MetaCyc_GHXU_292_MONOMER